2702.335 (emmamglass/bacterialvaginosis_interactions): Arginine and proline metabolism
Organism: Gardnerella vaginalis
12 reactions and 10 genes.
The model file names no subsystems; reactions are grouped by the subsystem or pathway that their identifiers have in BiGG, VMH, KEGG or MetaCyc, so a group may be only a fragment of its pathway.
Gene identifiers with a prefix, such as gva:HMPREF0424_0647, appear to be sequence matches in KEGG and can belong to other species.

1. HPROa, EC 1.5.1.2
   trans-4-Hydroxy-L-proline + NAD <-> NADH + 3-Hydroxy-L-1-pyrroline-5-carboxylate + 2 H+  (cytosol)
   Genes: gva:HMPREF0424_0647

2. L-hydroxyproline dehydrogenase (NADP), EC 1.5.1.2
   NADP + trans-4-Hydroxy-L-proline <-> NADPH + 2 H+ + 3-Hydroxy-L-1-pyrroline-5-carboxylate  (cytosol)
   Genes: gva:HMPREF0424_0647

3. L-Ornithine Ammonia-Lyase (Cyclizing; L-Proline-Forming), EC 4.3.1.12
   Ornithine -> L-Proline + NH3  (cytosol)
   Genes: car:cauri_1343

4. Proline Racemase, EC 5.1.1.4
   L-Proline -> D-Proline  (cytosol)
   Genes: hdi:HDIA_0807

5. 1-pyrroline-5-carboxylate reductase, EC 1.5.1.2
   NADP + L-Proline <-> 1-Pyrroline-5-carboxylate + NADPH + 2 H+  (cytosol)
   Genes: gva:HMPREF0424_0647

6. 1-pyrroline-5-carboxylate reductase, EC 1.5.1.2
   NAD + L-Proline <-> NADH + 2 H+ + 1-Pyrroline-5-carboxylate  (cytosol)
   Genes: gva:HMPREF0424_0647

7. 4-Guanidinobutanamide amidohydrolase, EC 3.5.1.4
   4-Guanidinobutanamide + H2O -> 4-Guanidinobutanoate + NH3  (cytosol)
   Genes: lagg:B0E33_10030 or vei:Veis_0353

8. L-erythro-4-Hydroxyglutamate:2-oxoglutarate aminotransferase, EC 2.6.1.1, 2.6.1.23
   (2S,4R)-2-amino-4-hydroxypentanedioate + 2-Oxoglutarate <-> (2R)-2-hydroxy-4-oxopentanedioate + L-Glutamate  (cytosol)
   Genes: gva:HMPREF0424_1220

9. ATP-L-glutamate 5-phosphotransferase, EC 2.7.2.11
   ATP + L-Glutamate <-> ADP + L-Glutamyl 5-phosphate  (cytosol)
   Genes: gva:HMPREF0424_1221

10. Glutamate-5-Semialdehyde Dehydrogenase, Glyoxysome, EC 1.2.1.41
   L-Glutamyl 5-phosphate + NADPH + H+ -> L-Glutamate5-semialdehyde + NADP + Phosphate  (cytosol)
   Genes: gva:HMPREF0424_1018

11. Acetyl-Coa:Putrescine N-Acetyltransferase, EC 2.3.1.57
   Putrescine + Acetyl-CoA -> N-Acetylputrescine + CoA + H+  (cytosol)
   Genes: vmi:AL543_00640

12. rxn05124, EC 1.4.3.-, 1.4.3.M3
   gamma-L-Glutamylputrescine + H2O + O2 -> gamma-glutamyl-gamma-butyraldehyde + H2O2 + NH3  (cytosol)
   Genes: bac:BamMC406_5161